Lysine degradation in Pseudomonas aeruginosa
Subsystem of Pseudomonas_aeruginosa_M55212_SEED_model (liaochen1988/Source_code_for_Pseudomonas_Metabolomics_Paper), a genome-scale metabolic model of Pseudomonas aeruginosa. It holds 12 reactions and 12 genes.
The model file names no subsystems; reactions are grouped by the subsystem or pathway that their identifiers have in BiGG, VMH, KEGG or MetaCyc, so a group may be only a fragment of its pathway.

1. L-3-Aminobutyryl-CoA ammonia-lyase (rxn02170_c0), EC 4.3.1.14
   L-3-Aminobutyryl-CoA <-> NH3 + H+ + Crotonyl-CoA  (cytosol_0)
   Genes: fig|287.6624.peg.1741

2. Butanoyl-CoA:(acceptor) 2,3-oxidoreductase (rxn00868_c0), EC 1.3.1.44, 1.3.8.1
   NADH + H+ + Crotonyl-CoA -> NAD + Butyryl-CoA  (cytosol_0)
   Genes: fig|287.6624.peg.5448 or fig|287.6624.peg.5207

3. 6-Amino-2-oxohexanoate cyclation (rxn02916_c0)
   2-Oxo-6-aminocaproate -> H2O + H+ + delta1-Piperideine-2-carboxylate  (cytosol_0)
   Genes: unknown gene

4. L-Pipecolate:oxygen 1,6-oxidoreductase (rxn01580_c0), EC 1.5.3.7
   O2 + L-Pipecolate -> H2O2 + H+ + delta1-Piperideine-6-L-carboxylate  (cytosol_0)
   Genes: fig|287.6624.peg.3768

5. rxn06515 (rxn06515_c0), EC 2.1.1.43, 2.1.1.59, 2.1.1.60
   S-Adenosyl-L-methionine + Protein lysine <-> S-Adenosyl-homocysteine + H+ + Protein N6-methyl-L-lysine  (cytosol_0)
   Genes: fig|287.6624.peg.2006

6. S-Adenosyl-L-methionine:cytochrome-c-L-lysine N6-methyltransferase (rxn06805_c0), EC 2.1.1.43, 2.1.1.59, 2.1.1.60
   S-Adenosyl-L-methionine + Protein N6,N6-dimethyl-L-lysine <-> S-Adenosyl-homocysteine + Protein N6,N6,N6-trimethyl-L-lysine  (cytosol_0)
   Genes: fig|287.6624.peg.2006

7. S-Adenosyl-L-methionine:cytochrome-c-L-lysine N6-methyltransferase (rxn06804_c0), EC 2.1.1.43, 2.1.1.59, 2.1.1.60
   S-Adenosyl-L-methionine + Protein N6-methyl-L-lysine <-> S-Adenosyl-homocysteine + H+ + Protein N6,N6-dimethyl-L-lysine  (cytosol_0)
   Genes: fig|287.6624.peg.2006

8. 5-Aminopentanamide amidohydrolase (rxn01630_c0), EC 3.5.1.30
   H2O + 5-Aminopentanamide -> NH3 + 5-Aminopentanoate  (cytosol_0)
   Genes: fig|287.6624.peg.1512 or fig|287.6624.peg.1512

9. N2 D 1 carboxylethyl L lysine NADP oxidoreductase L lysine forming (rxn00314_c0), EC 1.5.1.16
   H2O + NADP + Lysopine <-> NADPH + Pyruvate + L-Lysine + H+  (cytosol_0)
   Genes: fig|287.6624.peg.426

10. L lysine carboxy lyase cadaverine forming (rxn00322_c0), EC 4.1.1.18
   L-Lysine + H+ -> CO2 + Cadaverine  (cytosol_0)
   Genes: fig|287.6624.peg.4586

11. lysine racemase (rxn00320_c0), EC 5.1.1.5, 5.1.1.9
   L-Lysine <-> D-Lysine  (cytosol_0)
   Genes: fig|287.6624.peg.4496 or fig|287.6624.peg.6617 or fig|287.6624.peg.2159

12. D-2,6-Diaminohexanoic acid 5,6-aminomutase (rxn02045_c0), EC 5.4.3.4
   D-Lysine <-> 2,5-Diaminohexanoate  (cytosol_0)
   Genes: fig|287.6624.peg.1088